EMBL GEMs Pirellula staleyi DSM 6068: Alanine and Aspartate Metabolism
Organism: Pirellula staleyi DSM 6068
7 reactions and 9 genes.
The model file names no subsystems; reactions are grouped by the subsystem or pathway that their identifiers have in BiGG, VMH, KEGG or MetaCyc, so a group may be only a fragment of its pathway.

reaction | equation | compartment | EC | gene rule | PMID
ALATA_L: L-alanine transaminase | 2-Oxoglutarate + L-Alanine <=> L-Glutamate + Pyruvate | cytosol | 2.6.1.2 | WP_012913506.1 | -
ASPTA: Aspartate transaminase | 2-Oxoglutarate + L-Aspartate <=> L-Glutamate + Oxaloacetate | cytosol | 2.6.1.1 | WP_012910851.1 or WP_012911946.1 or WP_012912061.1 | -
ASADi: Aspartate semialdehyde dehydrogenase  irreversible | 4-Phospho-L-aspartate + H+ + NADPH => L-Aspartate 4-semialdehyde + NADP+ + Phosphate | cytosol | 1.2.1.11 | WP_012913125.1 | -
DAAD: D-Amino acid dehydrogenase | D-Alanine + FAD + H2O => FADH2 + Ammonium + Pyruvate | cytosol | 1.4.99.1 | WP_012910199.1 | -
ASNN: L-asparaginase | L-Asparagine + H2O => L-Aspartate + Ammonium | cytosol | 3.5.1.38 | WP_012912788.1 | -
ASNS1: Asparagine synthase (glutamine-hydrolysing) | L-Aspartate + ATP + L-Glutamine + H2O => AMP + L-Asparagine + L-Glutamate + H+ + Diphosphate | cytosol | 6.3.5.4 | WP_012910362.1 | -
ASPO1: L-aspartate oxidase | L-Aspartate + H2O + O2 => Hydrogen peroxide + Ammonium + Oxaloacetate | cytosol | 1.4.3.2 | WP_012911138.1 | -

Genes: WP_012913506.1, WP_012913125.1, WP_012912788.1, WP_012910362.1, WP_012911138.1, WP_012910851.1, WP_012911946.1, WP_012912061.1, WP_012910199.1